Pathway: Sulfur relay system - Sulfitobacter sp. JL08
KEGG pathway suli04122
Organism: Sulfitobacter sp. JL08 (Prokaryotes > Bacteria > Alphaproteobacteria > Sulfitobacter)
The steps and any description are KEGG's general ones. This genome's genes are matched to them by orthology.
Class: Genetic Information Processing > Folding, sorting and degradation

[Interactions and regulation (reference wiring, genes placed by orthology)]
C1J05_10455 [iscS] activates C1J05_19385 [TST].
C1J05_10455 [iscS] activates C1J05_10975 [tusA].
moaD/C1J05_15060 [moaD] activates C1J05_18475 [MOCS2B].

[Genes]
C1J05_10455: aminotransferase [K04487; EC 2.8.1.7]
C1J05_19385: 3-mercaptopyruvate sulfurtransferase [K01011; EC 2.8.1.1, 2.8.1.2]
C1J05_10975: preprotein translocase subunit TatB [K04085; EC 2.8.1.-]
C1J05_09490: tRNA 2-thiouridine(34) synthase MnmA [K00566; EC 2.8.1.13]
C1J05_18475: molybdenum cofactor biosynthesis protein MoaE [K03635; EC 2.8.1.12]
C1J05_13430: GTP 3',8-cyclase MoaA [K03639; EC 4.1.99.22]
C1J05_15060: molybdopterin synthase sulfur carrier subunit [K03636]
moaD (C1J05_18480): molybdopterin converting factor subunit 1 [K03636]
moaC (C1J05_09110): cyclic pyranopterin monophosphate synthase MoaC [K03637; EC 4.6.1.17]
moaB (C1J05_18400): molybdenum cofactor biosynthesis protein B [K03638; EC 2.7.7.75]
